# Cardiolipin Biosynthesis CL(i-13:0/i-15:0/22:0/22:0) (SMP0510648)

Organism: Mus musculus
Category: Metabolite Pathway / Metabolic

## Description
Cardiolipin (CL) is an important component of the inner mitochondrial membrane where it constitutes about 20% of the total lipid composition. It is essential for the optimal function of numerous enzymes that are involved in mitochondrial energy metabolism (Wikipedia). Cardiolipin biosynthesis occurs mainly in the mitochondria, but there also exists an alternative synthesis route for CDP-diacylglycerol that takes place in the endoplasmic reticulum. This second route may supplement this pathway. All membrane-localized enzymes are coloured dark green in the image. First, dihydroxyacetone phosphate (or glycerone phosphate) from glycolysis is used by the cytosolic enzyme glycerol-3-phosphate dehydrogenase [NAD(+)] to synthesize sn-glycerol 3-phosphate. Second, the mitochondrial outer membrane enzyme glycerol-3-phosphate acyltransferase esterifies an acyl-group to the sn-1 position of sn-glycerol 3-phosphate to form 1-acyl-sn-glycerol 3-phosphate (lysophosphatidic acid or LPA). Third, the enzyme 1-acyl-sn-glycerol-3-phosphate acyltransferase converts LPA into phosphatidic acid (PA or 1,2-diacyl-sn-glycerol 3-phosphate) by esterifying an acyl-group to the sn-2 position of the glycerol backbone. PA is then transferred to the inner mitochondrial membrane to continue cardiolipin synthesis. Fourth, magnesium-dependent phosphatidate cytidylyltransferase catalyzes the conversion of PA into CDP-diacylglycerol. Fifth, CDP-diacylglycerol--glycerol-3-phosphate 3-phosphatidyltransferase synthesizes phosphatidylglycerophosphate (PGP). Sixth, phosphatidylglycerophosphatase and protein-tyrosine phosphatase dephosphorylates PGP to form phosphatidylglycerol (PG). Last, cardiolipin synthase catalyzes the synthesis of cardiolipin by transferring a phosphatidyl group from a second CDP-diacylglycerol to PG. It requires a divalent metal cation cofactor.

## Reactions among these elements
1. Dihydroxyacetone phosphate + NADH => Glycerol 3-phosphate + NAD; catalysed by Glycerol-3-phosphate dehydrogenase [NAD(+)], cytoplasmic (Gpd1)
2. Isotridecanoyl-CoA + Glycerol 3-phosphate => Coenzyme A + LysoPA(i-13:0/0:0); catalysed by Glycerol-3-phosphate acyltransferase
3. LysoPA(i-13:0/0:0) + Isopentadecanoyl-CoA => PA(i-13:0/i-15:0) + Coenzyme A; catalysed by 1-Acyl-sn-glycerol-3-phosphate acyltransferase epsilon
4. Cytidine triphosphate + PA(i-13:0/i-15:0) => Pyrophosphate + CDP-DG(i-13:0/i-15:0); catalysed by Phosphatidate cytidylyltransferase 2
5. CDP-DG(i-13:0/i-15:0) + Glycerol 3-phosphate => PGP(i-13:0/i-15:0) + Cytidine monophosphate; catalysed by CDP-diacylglycerol--glycerol-3-phosphate 3-phosphatidyltransferase, mitochondrial

## Proteins
Glycerol-3-phosphate dehydrogenase [NAD(+)], cytoplasmic (Gpd1, P13707); Glycerol-3-phosphate dehydrogenase [NAD(+)], cytoplasmic (Gpd1, Q5DTS5); 1-Acyl-sn-glycerol-3-phosphate acyltransferase epsilon (Agpat5, Q9D1E8); 1-acyl-sn-glycerol-3-phosphate acyltransferase epsilon (Agpat5, Q8CGN6); Phosphatidate cytidylyltransferase 2 (Cds2, Q99L43); Phosphatidate cytidylyltransferase 2 (Cds2, Q6NSU1); CDP-diacylglycerol--glycerol-3-phosphate 3-phosphatidyltransferase, mitochondrial (Pgs1, Q8BHF7); CDP-diacylglycerol--glycerol-3-phosphate 3-phosphatidyltransferase, mitochondrial (Pgs1, Q8R4R7); Phosphatidylglycerophosphatase and protein-tyrosine phosphatase 1 (Ptpmt1, Q66GT5); Phosphatidylglycerophosphatase and protein-tyrosine phosphatase 1 (Ptpmt1, Q9D622); Glycerol-3-phosphate acyltransferase; Cardiolipin synthase

## Genes in the diagram
Gpam, Crls1

## Metabolites
CDP-DG(22:0/22:0); CDP-DG(i-13:0/i-15:0); Coenzyme A; Cytidine monophosphate; Cytidine triphosphate; Dihydroxyacetone phosphate; Glycerol 3-phosphate; Hydrogen Ion; Isopentadecanoyl-CoA; Isotridecanoyl-CoA; LysoPA(i-13:0/0:0); NAD; NADH; PA(i-13:0/i-15:0); PG(16:0/16:0); PGP(i-13:0/i-15:0); Phosphate; Pyrophosphate; Water

## References
PMID 3027100, PMID 3755721, PMID 3015943, PMID 1721057, PMID 16682971, PMID 16141072